Phosphatidylcholine Biosynthesis PC(16:0/20:1(13Z)) (SMP0063827, PW064835)

Organism: Arabidopsis thaliana
Category: Metabolite Pathway / Metabolic

Summary
Phosphatidylcholines (PC) are a class of phospholipids that incorporate a phosphocholine headgroup into a diacylglycerol backbone. They are the most abundant phospholipid in eukaryotic cell membranes and has both structural and signalling roles. In eukaryotes, there exist two phosphatidylcholine biosynthesis pathways: the Kennedy pathway and the methylation pathway. The Kennedy pathway begins with the direct phosphorylation of free choline into phosphocholine followed by conversion into CDP-choline and subsequently phosphatidylcholine. It is the major synthesis route in animals. The methylation pathway involves the 3 successive methylations of phosphoethanolamine to form phosphocholine which is then funnelled into the Kennedy pathway to make phosphatidylcholine. In plants, phosphatidylcholine biosynthesis is implemented using a mix between the two pathways. An alternative of the methylation pathway uses phosphatidylethanolamine as a starting compound, but no enzyme has been found in Arabidopsis to catalyze the first methylation to form phosphatidyl-N-methylethanolamine. Many enzymes involved in this pathway are localized to the cell membrane but are not drawn as such for clarity. Instead, they are indicated with a dark green colour and appear to be free floating in the cytosol. The first reaction of the Kennedy pathway involves the membrane-localized enzyme choline/ethanolamine kinase catalyzing the conversion of choline into phosphocholine. Second, choline-phosphate cytidylyltransferase catalyzes the conversion of phosphocholine to CDP-choline. Last, choline/ethanolaminephosphotransferase, localized to the cell membrane, catalyzes phosphatidylcholine biosynthesis from CDP-choline. It requires either magnesium or manganese ions as cofactors. Note that phosphatidylcholine can be converted to either phosphocholine by a non-specific phospholipase or converted to choline by phospholipase D. Phosphocholine can also be converted to choline via phosphoethanolamine/phosphocholine phosphatase. The methylation pathway begins with serine decarboxylase catalyzing the biosynthesis of ethanolamine from serine. It requires pyridoxal 5'-phosphate as a cofactor. Next, choline/ethanolamine kinase, localized to the cell membrane, catalyzes the conversion of ethanolamine to phosphoethanolamine. Phosphoethanolamine N-methyltransferase (PEAMT), located in the cytosol, then catalyzes three sequential N-methylation steps to convert phosphoethanolamine to phosphocholine. PEAMT uses S-adenosyl-L-methionine as a methyl donor. Phosphocholine then enters the Kennedy pathway. Alternatively, in a subpathway parallel to the Kennedy pathway, phosphoethanolamine can be converted into phosphatidylethanolamine. Phosphatidylethanolamine is also synthesized from phosphatidylserine in the endoplasmic reticulum by phosphatidylserine decarboxylase. Note that phosphatidylethanolamine can be converted to either phosphoethanolamine by a non-specific phospholipase or converted to ethanolamine by phospholipase D. The two methylated intermediates N-methylethanolamine phosphate and N-dimethylethanolamine phosphate can also undergo reactions parallel to the Kennedy pathway to form the methylated intermediates of phosphatidylethanolamine (otherwise catalyzed by phosphatidyl-N-methylethanolamine N-methyltransferase, localized to the endoplasmic reticulum membrane, to form phosphatidylcholine).

Reactions and transport
1. Hydrogen Ion + L-Serine => Ethanolamine + Carbon dioxide; catalysed by serine decarboxylase (EMB1075); EC 4.1.1.-
2. Ethanolamine + Adenosine triphosphate => Adenosine diphosphate + Hydrogen Ion + O-Phosphoethanolamine; catalysed by choline/ethanolamine kinase (CK1); EC 2.7.1.82
3. O-Phosphoethanolamine + S-Adenosylmethionine => S-Adenosylhomocysteine + Hydrogen Ion + N-methylethanolamine phosphate; catalysed by phosphoethanolamine N-methyltransferase 1 (XPL1); EC 2.1.1.103
4. N-methylethanolamine phosphate + S-Adenosylmethionine => S-Adenosylhomocysteine + Hydrogen Ion + N-dimethylethanolamine phosphate; catalysed by phosphoethanolamine N-methyltransferase 1 (XPL1); EC 2.1.1.103
5. N-dimethylethanolamine phosphate + S-Adenosylmethionine => S-Adenosylhomocysteine + Hydrogen Ion + Phosphorylcholine; catalysed by phosphoethanolamine N-methyltransferase 1 (XPL1)
6. Water + Phosphorylcholine => Choline + Pyrophosphate; catalysed by phosphoethanolamine/phosphocholine phosphatase (PEPC1); EC 3.1.3.75
7. Choline + Adenosine triphosphate => Adenosine diphosphate + Phosphorylcholine; catalysed by choline/ethanolamine kinase (CK1)
8. Cytidine triphosphate + Phosphorylcholine => CDP-Choline + Pyrophosphate; catalysed by choline-phosphate cytidylyltransferase 1 (CCT1); EC 2.7.7.15
9. Cytidine triphosphate + Hydrogen Ion + N-dimethylethanolamine phosphate => CDP-N-dimethylethanolamine + Pyrophosphate; catalysed by choline-phosphate cytidylyltransferase 1 (CCT1); EC 2.7.7.-
10. Cytidine triphosphate + Hydrogen Ion + N-methylethanolamine phosphate => CDP-N-methylethanolamine + Pyrophosphate; catalysed by choline-phosphate cytidylyltransferase 1 (CCT1); EC 2.7.7.57
11. Cytidine triphosphate + O-Phosphoethanolamine => CDP-Ethanolamine + Pyrophosphate; catalysed by ethanolamine-phosphate cytidylyltransferase (PECT1); EC 2.7.7.14
12. PS(16:0/20:1(13Z)) => Carbon dioxide + PE(16:0/20:1(13Z)); catalysed by phosphatidylserine decarboxylase proenzyme 3 (PSD3)
13. Transport: PE(16:0/20:1(13Z)) [Endoplasmic Reticulum] => PE(16:0/20:1(13Z)) [Cytoplasm]
14. Water + PE(16:0/20:1(13Z)) => DG(16:0/20:1(13Z)/0:0) + O-Phosphoethanolamine; catalysed by non-specific phospholipase C4 (NPC4)
15. CDP-Ethanolamine + DG(16:0/20:1(13Z)/0:0) => Cytidine monophosphate + PE(16:0/20:1(13Z)); catalysed by choline/ethanolaminephosphotransferase 1 (AAPT1)
16. Water + PE(16:0/20:1(13Z)) => Ethanolamine + PA(16:0/20:1(13Z)); catalysed by phospholipase D alpha (PLDALPHA1)
17. CDP-N-dimethylethanolamine + DG(16:0/20:1(13Z)/0:0) => Cytidine monophosphate + PE-NMe2(16:0/20:1(13Z)) + Hydrogen Ion; catalysed by choline/ethanolaminephosphotransferase 1 (AAPT1); EC 2.7.8.-
18. Transport: PE-NMe2(16:0/20:1(13Z)) [Cytoplasm] => PE-NMe2(16:0/20:1(13Z)) [Endoplasmic Reticulum]
19. PE-NMe2(16:0/20:1(13Z)) + S-Adenosylmethionine => S-Adenosylhomocysteine + PC(16:0/20:1(13Z)); catalysed by phosphatidyl-N-methylethanolamine N-methyltransferase (PLMT)
20. Transport: PC(16:0/20:1(13Z)) [Endoplasmic Reticulum] => PC(16:0/20:1(13Z)) [Cytoplasm]
21. Water + PC(16:0/20:1(13Z)) => Hydrogen Ion + Choline + PA(16:0/20:1(13Z)); catalysed by phospholipase D alpha (PLDALPHA1)
22. Water + PC(16:0/20:1(13Z)) => DG(16:0/20:1(13Z)/0:0) + Phosphorylcholine; catalysed by non-specific phospholipase C4 (NPC4)
23. DG(16:0/20:1(13Z)/0:0) + CDP-Choline => Cytidine monophosphate + Hydrogen Ion + PC(16:0/20:1(13Z)); catalysed by choline/ethanolaminephosphotransferase 1 (AAPT1); EC 2.7.8.2
24. DG(16:0/20:1(13Z)/0:0) + CDP-N-methylethanolamine => Cytidine monophosphate + PE-NMe(16:0/20:1(13Z)) + Hydrogen Ion; catalysed by choline/ethanolaminephosphotransferase 1 (AAPT1); EC 2.7.8.-
25. Transport: PE-NMe(16:0/20:1(13Z)) [Cytoplasm] => PE-NMe(16:0/20:1(13Z)) [Endoplasmic Reticulum]
26. PE-NMe(16:0/20:1(13Z)) + S-Adenosylmethionine => PE-NMe2(16:0/20:1(13Z)) + S-Adenosylhomocysteine; catalysed by phosphatidyl-N-methylethanolamine N-methyltransferase (PLMT)

Proteins
choline-phosphate cytidylyltransferase 1 (CCT1, Q9ZV56); choline/ethanolamine kinase (CK1, Q9M9H6); serine decarboxylase (EMB1075, Q9MA74); phosphoethanolamine/phosphocholine phosphatase (PEPC1, Q9FZ62); phosphoethanolamine N-methyltransferase 1 (XPL1, Q9FR44); phospholipase D alpha (PLDALPHA1, Q38882); phosphatidyl-N-methylethanolamine N-methyltransferase (PLMT, Q9SAH5); phosphatidylserine decarboxylase proenzyme 3 (PSD3, A4GNA8); non-specific phospholipase C4 (NPC4, Q9SRQ7); choline/ethanolaminephosphotransferase 1 (AAPT1, O82567); ethanolamine-phosphate cytidylyltransferase (PECT1, Q9ZVI9)

Metabolites
Adenosine diphosphate; Adenosine triphosphate; CDP-Choline; CDP-Ethanolamine; CDP-N-dimethylethanolamine; CDP-N-methylethanolamine; Carbon dioxide; Choline; Cytidine monophosphate; Cytidine triphosphate; DG(16:0/20:1(13Z)/0:0); Ethanolamine; Hydrogen Ion; L-Serine; N-dimethylethanolamine phosphate; N-methylethanolamine phosphate; O-Phosphoethanolamine; PA(16:0/20:1(13Z)); PC(16:0/20:1(13Z)); PE(16:0/20:1(13Z)); PE-NMe(16:0/20:1(13Z)); PE-NMe2(16:0/20:1(13Z)); PS(16:0/20:1(13Z)); Phosphorylcholine; Pyrophosphate; S-Adenosylhomocysteine; S-Adenosylmethionine; Water

References
PMID 25966764, PMID 22024570, PMID 22791820, PMID 17189343, PMID 22303259, PMID 15147879, PMID 11461929, PMID 23995083